1683.0 (lanl/friendlyNets): Histidine metabolism
Organism: Bifidobacterium angulatum
9 reactions and 9 genes.
The model file names no subsystems; reactions are grouped by the subsystem or pathway that their identifiers have in BiGG, VMH, KEGG or MetaCyc, so a group may be only a fragment of its pathway.

reaction | equation | compartment | EC | gene rule | PMID
5-Amino-2-oxopentanoate:2-oxoglutarate aminotransferase | L-histidinol-phosphate + 2-Oxoglutarate <-> imidazole acetol-phosphate + L-Glutamate | cytosol | 2.6.1.9 | AMK57822.1 | -
1-(5-phospho-D-ribosyl)-ATP:diphosphate phospho-alpha-D-ribosyl-transferase | ATP + PRPP -> Phosphoribosyl-ATP + PPi + H+ | cytosol | 2.4.2.17 | AMK58129.1 | -
Phosphoribosyl-ATP pyrophosphohydrolase | H2O + Phosphoribosyl-ATP -> PPi + 2 H+ + Phosphoribosyl-AMP | cytosol | 3.6.1.31 | AMK58130.1 | -
1-(5-phospho-D-ribosyl)-AMP 1,6-hydrolase | Phosphoribosyl-AMP + H2O <-> phosphoribosylformiminoaicar-phosphate | cytosol | 3.5.4.19 | AMK58136.1 | -
N-(5'-Phospho-D-ribosylformimino)-5-amino-1- (5''-phospho-D-ribosyl)-4-imidazolecarboxamide ketol-isomerase | H+ + phosphoribosylformiminoaicar-phosphate <-> phosphoribulosylformimino-AICAR-phosphate | cytosol | 5.3.1.16 | AMK57826.1 | -
Imidazole-glycerol-3-phosphate synthase | L-Glutamine + phosphoribulosylformimino-AICAR-phosphate -> D-erythro-imidazol-glycerol-phosphate + L-Glutamate + 2 H+ + AICAR | cytosol | 2.4.2.-, 4.1.3.-, 4.3.2.10 | AMK58137.1 or AMK57825.1 | -
D-erythro-1-(Imidazol-4-yl)glycerol 3-phosphate hydro-lyase | D-erythro-imidazol-glycerol-phosphate -> H2O + imidazole acetol-phosphate | cytosol | 4.2.1.19 | AMK57823.1 | -
L-Histidinol:NAD+ oxidoreductase | L-Histidinol + NAD <-> L-Histidinal + NADH + H+ | cytosol | 1.1.1.23 | AMK57821.1 | -
L-Histidinal:NAD+ oxidoreductase | H2O + NAD + L-Histidinal -> L-Histidine + NADH + 2 H+ | cytosol | 1.1.1.23 | AMK57821.1 | -

Genes: AMK57822.1, AMK58129.1, AMK57821.1, AMK58136.1, AMK57826.1, AMK58137.1, AMK57825.1, AMK58130.1, AMK57823.1